blankName (saracardoso/Metabolic_Models): Transport reactions (part 5 of 21)
Organism: Homo sapiens
4034 reactions and 586 genes.

642. MAR05486
   alanine [cytosol] + isoleucine [extracellular] <-> alanine [extracellular] + isoleucine [cytosol]
   Genes: SLC7A5
   Evidence: PMID 14770309, 14770310

643. MAR05602
   alanine [extracellular] + glycine [cytosol] + Na+ [extracellular] -> alanine [cytosol] + glycine [extracellular] + Na+ [cytosol]
   Genes: SLC7A6 or SLC7A5
   Evidence: PMID 14770309, 14770310

644. MAR05587
   alanine [cytosol] + glycine [extracellular] + Na+ [extracellular] -> alanine [extracellular] + glycine [cytosol] + Na+ [cytosol]
   Genes: SLC7A6 or SLC7A5
   Evidence: PMID 14770309, 14770310

645. MAR05603
   alanine [extracellular] + glutamine [cytosol] + Na+ [extracellular] -> alanine [cytosol] + glutamine [extracellular] + Na+ [cytosol]
   Genes: SLC7A6 or SLC1A5
   Evidence: PMID 14770309, 14770310

646. MAR05618
   alanine [cytosol] + glutamine [extracellular] + Na+ [extracellular] -> alanine [extracellular] + glutamine [cytosol] + Na+ [cytosol]
   Genes: SLC7A6 or SLC1A5
   Evidence: PMID 14770309, 14770310

647. MAR05604
   alanine [extracellular] + Na+ [extracellular] + serine [cytosol] -> alanine [cytosol] + Na+ [cytosol] + serine [extracellular]
   Genes: SLC7A6 or SLC1A5 or SLC1A4
   Evidence: PMID 14770309, 14770310 Closed in the default model.

648. MAR05633
   alanine [cytosol] + Na+ [extracellular] + serine [extracellular] -> alanine [extracellular] + Na+ [cytosol] + serine [cytosol]
   Genes: SLC7A6 or SLC1A5 or SLC1A4
   Evidence: PMID 14770309, 14770310 Closed in the default model.

649. MAR05605
   alanine [extracellular] + methionine [cytosol] + Na+ [extracellular] -> alanine [cytosol] + methionine [extracellular] + Na+ [cytosol]
   Genes: SLC7A6 or SLC7A5
   Evidence: PMID 14770309, 14770310

650. MAR05648
   alanine [cytosol] + methionine [extracellular] + Na+ [extracellular] -> alanine [extracellular] + methionine [cytosol] + Na+ [cytosol]
   Genes: SLC7A6 or SLC7A5
   Evidence: PMID 14770309, 14770310

651. MAR05606
   alanine [extracellular] + Na+ [extracellular] + tryptophan [cytosol] -> alanine [cytosol] + Na+ [cytosol] + tryptophan [extracellular]
   Genes: SLC7A6 or SLC7A5
   Evidence: PMID 14770309, 14770310

652. MAR05663
   alanine [cytosol] + Na+ [extracellular] + tryptophan [extracellular] -> alanine [extracellular] + Na+ [cytosol] + tryptophan [cytosol]
   Genes: SLC7A6 or SLC7A5
   Evidence: PMID 14770309, 14770310

653. MAR05607
   alanine [extracellular] + Na+ [extracellular] + phenylalanine [cytosol] -> alanine [cytosol] + Na+ [cytosol] + phenylalanine [extracellular]
   Genes: SLC7A6 or SLC7A5
   Evidence: PMID 14770309, 14770310

654. MAR05678
   alanine [cytosol] + Na+ [extracellular] + phenylalanine [extracellular] -> alanine [extracellular] + Na+ [cytosol] + phenylalanine [cytosol]
   Genes: SLC7A6
   Evidence: PMID 14770309, 14770310

655. MAR05608
   alanine [extracellular] + Na+ [extracellular] + tyrosine [cytosol] -> alanine [cytosol] + Na+ [cytosol] + tyrosine [extracellular]
   Genes: SLC7A6 or SLC7A5
   Evidence: PMID 14770309, 14770310

656. MAR05693
   alanine [cytosol] + Na+ [extracellular] + tyrosine [extracellular] -> alanine [extracellular] + Na+ [cytosol] + tyrosine [cytosol]
   Genes: SLC7A6
   Evidence: PMID 14770309, 14770310

657. MAR05609
   alanine [extracellular] + cysteine [cytosol] + Na+ [extracellular] -> alanine [cytosol] + cysteine [extracellular] + Na+ [cytosol]
   Genes: SLC7A6 or SLC1A5 or SLC1A4
   Evidence: PMID 14770309, 14770310 Closed in the default model.

658. MAR05708
   alanine [cytosol] + cysteine [extracellular] + Na+ [extracellular] -> alanine [extracellular] + cysteine [cytosol] + Na+ [cytosol]
   Genes: SLC7A6 or SLC1A5 or SLC1A4
   Evidence: PMID 14770309, 14770310 Closed in the default model.

659. MAR05610
   alanine [extracellular] + leucine [cytosol] + Na+ [extracellular] -> alanine [cytosol] + leucine [extracellular] + Na+ [cytosol]
   Genes: SLC7A6 or SLC7A5
   Evidence: PMID 14770309, 14770310

660. MAR05723
   alanine [cytosol] + leucine [extracellular] + Na+ [extracellular] -> alanine [extracellular] + leucine [cytosol] + Na+ [cytosol]
   Genes: SLC7A6
   Evidence: PMID 14770309, 14770310

661. MAR05611
   alanine [extracellular] + Na+ [extracellular] + proline [cytosol] -> alanine [cytosol] + Na+ [cytosol] + proline [extracellular]
   Genes: SLC7A6 or SLC7A5
   Evidence: PMID 14770309, 14770310

662. MAR05738
   alanine [cytosol] + Na+ [extracellular] + proline [extracellular] -> alanine [extracellular] + Na+ [cytosol] + proline [cytosol]
   Genes: SLC7A6
   Evidence: PMID 14770309, 14770310

663. MAR05612
   alanine [extracellular] + asparagine [cytosol] + Na+ [extracellular] -> alanine [cytosol] + asparagine [extracellular] + Na+ [cytosol]
   Genes: SLC7A6 or SLC1A5
   Evidence: PMID 14770309, 14770310

664. MAR05753
   alanine [cytosol] + asparagine [extracellular] + Na+ [extracellular] -> alanine [extracellular] + asparagine [cytosol] + Na+ [cytosol]
   Genes: SLC7A6 or SLC1A5
   Evidence: PMID 14770309, 14770310

665. MAR05613
   alanine [extracellular] + Na+ [extracellular] + valine [cytosol] -> alanine [cytosol] + Na+ [cytosol] + valine [extracellular]
   Genes: SLC7A6 or SLC7A5
   Evidence: PMID 14770309, 14770310

666. MAR05768
   alanine [cytosol] + Na+ [extracellular] + valine [extracellular] -> alanine [extracellular] + Na+ [cytosol] + valine [cytosol]
   Genes: SLC7A6
   Evidence: PMID 14770309, 14770310

667. MAR05614
   alanine [extracellular] + Na+ [extracellular] + threonine [cytosol] -> alanine [cytosol] + Na+ [cytosol] + threonine [extracellular]
   Genes: SLC7A6 or SLC1A5 or SLC1A4
   Evidence: PMID 14770309, 14770310 Closed in the default model.

668. MAR05783
   alanine [cytosol] + Na+ [extracellular] + threonine [extracellular] -> alanine [extracellular] + Na+ [cytosol] + threonine [cytosol]
   Genes: SLC7A6 or SLC1A5 or SLC1A4
   Evidence: PMID 14770309, 14770310 Closed in the default model.

669. MAR05615
   alanine [extracellular] + homoserine [cytosol] + Na+ [extracellular] -> alanine [cytosol] + homoserine [extracellular] + Na+ [cytosol]
   Genes: SLC7A6 or SLC7A5
   Evidence: PMID 14770309, 14770310

670. MAR05798
   alanine [cytosol] + homoserine [extracellular] + Na+ [extracellular] -> alanine [extracellular] + homoserine [cytosol] + Na+ [cytosol]
   Genes: SLC7A6
   Evidence: PMID 14770309, 14770310

671. MAR05616
   alanine [extracellular] + isoleucine [cytosol] + Na+ [extracellular] -> alanine [cytosol] + isoleucine [extracellular] + Na+ [cytosol]
   Genes: SLC7A6 or SLC7A5
   Evidence: PMID 14770309, 14770310

672. MAR05813
   alanine [cytosol] + isoleucine [extracellular] + Na+ [extracellular] -> alanine [extracellular] + isoleucine [cytosol] + Na+ [cytosol]
   Genes: SLC7A6
   Evidence: PMID 14770309, 14770310

673. MAR05832
   alanine [extracellular] + lysine [cytosol] + Na+ [extracellular] -> alanine [cytosol] + lysine [extracellular] + Na+ [cytosol]
   Genes: SLC7A6
   Evidence: PMID 14770309, 14770310

674. MAR05908
   alanine [cytosol] + lysine [extracellular] -> alanine [extracellular] + lysine [cytosol]
   Genes: SLC7A9 and SLC7A6 and SLC3A1
   Evidence: PMID 14770309, 14770310

675. MAR05833
   alanine [extracellular] + arginine [cytosol] + Na+ [extracellular] -> alanine [cytosol] + arginine [extracellular] + Na+ [cytosol]
   Genes: SLC7A6
   Evidence: PMID 14770309, 14770310

676. MAR05924
   alanine [cytosol] + arginine [extracellular] -> alanine [extracellular] + arginine [cytosol]
   Genes: SLC7A9 and SLC7A6 and SLC3A1
   Evidence: PMID 14770309, 14770310

677. MAR05834
   alanine [extracellular] + Na+ [extracellular] + ornithine [cytosol] -> alanine [cytosol] + Na+ [cytosol] + ornithine [extracellular]
   Genes: SLC7A6
   Evidence: PMID 14770309, 14770310

678. MAR05940
   alanine [cytosol] + ornithine [extracellular] -> alanine [extracellular] + ornithine [cytosol]
   Genes: SLC7A9 and SLC7A6 and SLC3A1
   Evidence: PMID 14770309, 14770310

679. MAR05835
   alanine [extracellular] + histidine [cytosol] + Na+ [extracellular] -> alanine [cytosol] + histidine [extracellular] + Na+ [cytosol]
   Genes: SLC7A6
   Evidence: PMID 14770309, 14770310

680. MAR05956
   alanine [cytosol] + histidine [extracellular] -> alanine [extracellular] + histidine [cytosol]
   Genes: SLC7A9 and SLC7A6 and SLC3A1
   Evidence: PMID 14770309, 14770310

681. MAR05836
   alanine [extracellular] + citrulline [cytosol] + Na+ [extracellular] -> alanine [cytosol] + citrulline [extracellular] + Na+ [cytosol]
   Genes: SLC7A6
   Evidence: PMID 14770309, 14770310

682. MAR05972
   alanine [cytosol] + citrulline [extracellular] -> alanine [extracellular] + citrulline [cytosol]
   Genes: SLC7A9 and SLC7A6 and SLC3A1
   Evidence: PMID 14770309, 14770310

683. MAR06372
   alanine [extracellular] + H+ [extracellular] -> alanine [cytosol] + H+ [cytosol]
   Genes: SLC36A1 or SLC36A4 or SLC36A3 or SLC36A2
   Evidence: PMID 12748860 Closed in the default model.

684. MAR05113
   alanine [cytosol] -> alanine [mitochondria]
   Genes: SFXN1
   Evidence: PMID 30442778

685. MAR04790
   alanine [cytosol] -> alanine [peroxisome] Closed in the default model.

686. L-Alanine Reversible Transport via Proton Symport, Lysosomal (MAR00066)
   alanine [lysosome] + H+ [lysosome] <-> alanine [cytosol] + H+ [cytosol]
   Genes: SLC36A1
   Evidence: PMID 11390972, 11959859

687. Transport of L-Cystine in Exchange of L-Alanine by B0, +At Transporter (MAR06891)
   alanine [cytosol] + cystine [extracellular] -> alanine [extracellular] + cystine [cytosol]
   Genes: SLC7A9 and SLC3A1
   Evidence: PMID 10958334, 19184091, 18195088, 11546643 Closed in the default model.

688. MAR09605
   alanine [extracellular] + H+ [cytosol] + Na+ [extracellular] -> alanine [cytosol] + H+ [extracellular] + Na+ [cytosol]
   Genes: SLC38A5

689. Transport of Alanine by Y+Lat1 Or Y+Lat2 with Symporter of H (MAR06863)
   alanine [extracellular] + arginine [cytosol] + H+ [extracellular] -> alanine [cytosol] + arginine [extracellular] + H+ [cytosol]
   Genes: (SLC7A6 and SLC3A2) or (SLC7A7 and SLC3A2)
   Evidence: PMID 11546643, 18195088

690. MAR05068
   arginine [extracellular] -> arginine [cytosol]
   Genes: SLC7A2 or SLC38A4 or SLC7A1 or SLC7A3
   Evidence: PMID 17466261, 7718542, 10049700, 10072483, 10391915, 10574970, 11004451, 11311135, 11389679, 11557028, 11564694, 11742812, 11827462, 12117417, 12824232, 14574404, 14770310, 7690540, 9751058, 9759917, 12883891, 16288981, 1904693, 4424190, 6432599, 9868191, 15465786, 16082501 Closed in the default model.

691. MAR05578
   arginine [cytosol] + lysine [extracellular] <-> arginine [extracellular] + lysine [cytosol]
   Genes: SLC7A6 or SLC7A5 or SLC3A2
   Evidence: PMID 14770309, 14770310

692. MAR05582
   arginine [cytosol] + ornithine [extracellular] <-> arginine [extracellular] + ornithine [cytosol]
   Genes: SLC7A6 or SLC7A5
   Evidence: PMID 14770309, 14770310

693. MAR05583
   arginine [cytosol] + histidine [extracellular] <-> arginine [extracellular] + histidine [cytosol]
   Genes: SLC7A6 or SLC7A5
   Evidence: PMID 14770309, 14770310

694. MAR05584
   arginine [cytosol] + citrulline [extracellular] <-> arginine [extracellular] + citrulline [cytosol]
   Genes: SLC7A6 or SLC7A5
   Evidence: PMID 14770309, 14770310

695. MAR05923
   arginine [extracellular] + glycine [cytosol] -> arginine [cytosol] + glycine [extracellular]
   Genes: SLC7A9 and SLC7A6 and SLC3A1
   Evidence: PMID 14770309, 14770310

696. MAR05828
   arginine [cytosol] + glycine [extracellular] + Na+ [extracellular] -> arginine [extracellular] + glycine [cytosol] + Na+ [cytosol]
   Genes: SLC7A6
   Evidence: PMID 14770309, 14770310

697. MAR05925
   arginine [extracellular] + glutamine [cytosol] -> arginine [cytosol] + glutamine [extracellular]
   Genes: SLC7A9 and SLC7A6 and SLC3A1
   Evidence: PMID 14770309, 14770310

698. MAR05838
   arginine [cytosol] + glutamine [extracellular] + Na+ [extracellular] -> arginine [extracellular] + glutamine [cytosol] + Na+ [cytosol]
   Genes: SLC7A6
   Evidence: PMID 14770309, 14770310

699. MAR05926
   arginine [extracellular] + serine [cytosol] -> arginine [cytosol] + serine [extracellular]
   Genes: SLC7A9 and SLC7A6 and SLC3A1
   Evidence: PMID 14770309, 14770310

700. MAR05843
   arginine [cytosol] + Na+ [extracellular] + serine [extracellular] -> arginine [extracellular] + Na+ [cytosol] + serine [cytosol]
   Genes: SLC7A6
   Evidence: PMID 14770309, 14770310

701. MAR05927
   arginine [extracellular] + methionine [cytosol] -> arginine [cytosol] + methionine [extracellular]
   Genes: SLC7A9 and SLC7A6 and SLC3A1
   Evidence: PMID 14770309, 14770310

702. MAR05848
   arginine [cytosol] + methionine [extracellular] + Na+ [extracellular] -> arginine [extracellular] + methionine [cytosol] + Na+ [cytosol]
   Genes: SLC7A6
   Evidence: PMID 14770309, 14770310

703. MAR05928
   arginine [extracellular] + tryptophan [cytosol] -> arginine [cytosol] + tryptophan [extracellular]
   Genes: SLC7A9 and SLC7A6 and SLC3A1
   Evidence: PMID 14770309, 14770310

704. MAR05853
   arginine [cytosol] + Na+ [extracellular] + tryptophan [extracellular] -> arginine [extracellular] + Na+ [cytosol] + tryptophan [cytosol]
   Genes: SLC7A6
   Evidence: PMID 14770309, 14770310

705. MAR05929
   arginine [extracellular] + phenylalanine [cytosol] -> arginine [cytosol] + phenylalanine [extracellular]
   Genes: SLC7A9 and SLC7A6 and SLC3A1
   Evidence: PMID 14770309, 14770310

706. MAR05858
   arginine [cytosol] + Na+ [extracellular] + phenylalanine [extracellular] -> arginine [extracellular] + Na+ [cytosol] + phenylalanine [cytosol]
   Genes: SLC7A6
   Evidence: PMID 14770309, 14770310

707. MAR05930
   arginine [extracellular] + tyrosine [cytosol] -> arginine [cytosol] + tyrosine [extracellular]
   Genes: SLC7A9 and SLC7A6 and SLC3A1
   Evidence: PMID 14770309, 14770310

708. MAR05863
   arginine [cytosol] + Na+ [extracellular] + tyrosine [extracellular] -> arginine [extracellular] + Na+ [cytosol] + tyrosine [cytosol]
   Genes: SLC7A6
   Evidence: PMID 14770309, 14770310

709. MAR05931
   arginine [extracellular] + cysteine [cytosol] -> arginine [cytosol] + cysteine [extracellular]
   Genes: SLC7A9 and SLC7A6 and SLC3A1
   Evidence: PMID 14770309, 14770310

710. MAR05868
   arginine [cytosol] + cysteine [extracellular] + Na+ [extracellular] -> arginine [extracellular] + cysteine [cytosol] + Na+ [cytosol]
   Genes: SLC7A6
   Evidence: PMID 14770309, 14770310

711. MAR05932
   arginine [extracellular] + leucine [cytosol] -> arginine [cytosol] + leucine [extracellular]
   Genes: SLC7A9 and SLC7A6 and SLC3A1
   Evidence: PMID 14770309, 14770310

712. MAR05873
   arginine [cytosol] + leucine [extracellular] + Na+ [extracellular] -> arginine [extracellular] + leucine [cytosol] + Na+ [cytosol]
   Genes: SLC7A6 or SLC7A7 or SLC3A2
   Evidence: PMID 14770309, 14770310

713. MAR05933
   arginine [extracellular] + proline [cytosol] -> arginine [cytosol] + proline [extracellular]
   Genes: SLC7A9 and SLC7A6 and SLC3A1
   Evidence: PMID 14770309, 14770310

714. MAR05878
   arginine [cytosol] + Na+ [extracellular] + proline [extracellular] -> arginine [extracellular] + Na+ [cytosol] + proline [cytosol]
   Genes: SLC7A6
   Evidence: PMID 14770309, 14770310

715. MAR05934
   arginine [extracellular] + asparagine [cytosol] -> arginine [cytosol] + asparagine [extracellular]
   Genes: SLC7A9 and SLC7A6 and SLC3A1
   Evidence: PMID 14770309, 14770310

716. MAR05883
   arginine [cytosol] + asparagine [extracellular] + Na+ [extracellular] -> arginine [extracellular] + asparagine [cytosol] + Na+ [cytosol]
   Genes: SLC7A6
   Evidence: PMID 14770309, 14770310

717. MAR05935
   arginine [extracellular] + valine [cytosol] -> arginine [cytosol] + valine [extracellular]
   Genes: SLC7A9 and SLC7A6 and SLC3A1
   Evidence: PMID 14770309, 14770310

718. MAR05888
   arginine [cytosol] + Na+ [extracellular] + valine [extracellular] -> arginine [extracellular] + Na+ [cytosol] + valine [cytosol]
   Genes: SLC7A6
   Evidence: PMID 14770309, 14770310

719. MAR05936
   arginine [extracellular] + threonine [cytosol] -> arginine [cytosol] + threonine [extracellular]
   Genes: SLC7A9 and SLC7A6 and SLC3A1
   Evidence: PMID 14770309, 14770310

720. MAR05893
   arginine [cytosol] + Na+ [extracellular] + threonine [extracellular] -> arginine [extracellular] + Na+ [cytosol] + threonine [cytosol]
   Genes: SLC7A6
   Evidence: PMID 14770309, 14770310

721. MAR05937
   arginine [extracellular] + homoserine [cytosol] -> arginine [cytosol] + homoserine [extracellular]
   Genes: SLC7A9 and SLC7A6 and SLC3A1
   Evidence: PMID 14770309, 14770310

722. MAR05898
   arginine [cytosol] + homoserine [extracellular] + Na+ [extracellular] -> arginine [extracellular] + homoserine [cytosol] + Na+ [cytosol]
   Genes: SLC7A6
   Evidence: PMID 14770309, 14770310

723. MAR05938
   arginine [extracellular] + isoleucine [cytosol] -> arginine [cytosol] + isoleucine [extracellular]
   Genes: SLC7A9 and SLC7A6 and SLC3A1
   Evidence: PMID 14770309, 14770310

724. MAR05903
   arginine [cytosol] + isoleucine [extracellular] + Na+ [extracellular] -> arginine [extracellular] + isoleucine [cytosol] + Na+ [cytosol]
   Genes: SLC7A6
   Evidence: PMID 14770309, 14770310

725. MAR08629
   arginine [extracellular] + Na+ [extracellular] -> arginine [cytosol] + Na+ [cytosol]
   Genes: SLC6A14 Closed in the default model.

726. MAR06299
   arginine [cytosol] + lysine [mitochondria] + H+ [inner mitochondria] -> arginine [mitochondria] + H+ [mitochondria] + lysine [cytosol]
   Genes: SLC25A2
   Evidence: PMID 14598172 Closed in the default model.

727. MAR06300
   arginine [mitochondria] + lysine [cytosol] + H+ [inner mitochondria] -> arginine [cytosol] + H+ [mitochondria] + lysine [mitochondria]
   Genes: SLC25A2
   Evidence: PMID 14598172 Closed in the default model.

728. MAR06308
   arginine [cytosol] + ornithine [mitochondria] + H+ [inner mitochondria] -> arginine [mitochondria] + H+ [mitochondria] + ornithine [cytosol]
   Genes: SLC25A15 or SLC25A2
   Evidence: PMID 14598172 Closed in the default model.

729. MAR06307
   arginine [mitochondria] + ornithine [cytosol] + H+ [inner mitochondria] -> arginine [cytosol] + H+ [mitochondria] + ornithine [mitochondria]
   Genes: SLC25A15 or SLC25A2
   Evidence: PMID 14598172 Closed in the default model.

730. MAR06310
   arginine [cytosol] + histidine [mitochondria] + H+ [inner mitochondria] -> arginine [mitochondria] + H+ [mitochondria] + histidine [cytosol]
   Genes: SLC25A2
   Evidence: PMID 14598172 Closed in the default model.

731. MAR06309
   arginine [mitochondria] + H+ [cytosol] + histidine [cytosol] -> arginine [cytosol] + H+ [mitochondria] + histidine [mitochondria]
   Genes: SLC25A2
   Evidence: PMID 14598172 Closed in the default model.

732. MAR06312
   arginine [cytosol] + citrulline [mitochondria] + H+ [inner mitochondria] -> arginine [mitochondria] + citrulline [cytosol] + H+ [mitochondria]
   Genes: SLC25A2
   Evidence: PMID 14598172 Closed in the default model.

733. MAR06311
   arginine [mitochondria] + citrulline [cytosol] + H+ [cytosol] -> arginine [cytosol] + citrulline [mitochondria] + H+ [mitochondria]
   Genes: SLC25A2
   Evidence: PMID 14598172 Closed in the default model.

734. MAR06323
   arginine [cytosol] + H+ [inner mitochondria] -> arginine [mitochondria] + H+ [mitochondria]
   Genes: SLC25A15 or SLC25A2
   Evidence: PMID 14598172, 18406340 Closed in the default model.

735. MAR06324
   arginine [mitochondria] + H+ [cytosol] -> arginine [cytosol] + H+ [mitochondria]
   Genes: SLC25A15 or SLC25A2
   Evidence: PMID 14598172, 8132483 Closed in the default model.

736. Arginine Mitochondrial Transport via Ornithine Carrier (MAR00079), EC 4.3.2.1
   arginine [cytosol] + H+ [mitochondria] <-> arginine [mitochondria] + H+ [cytosol]
   Genes: SLC25A15 or SLC25A2
   Evidence: PMID 14598172

737. Transport of Glutamine by Y+Lat1 Or Y+Lat2 with Symporter of H (MAR06897)
   arginine [cytosol] + glutamine [extracellular] + H+ [extracellular] -> arginine [extracellular] + glutamine [cytosol] + H+ [cytosol]
   Genes: (SLC7A6 and SLC3A2) or (SLC7A7 and SLC3A2)
   Evidence: PMID 11546643, 18195088

738. MAR09592
   arginine [extracellular] + chloride [extracellular] + 2 Na+ [extracellular] -> arginine [cytosol] + chloride [cytosol] + 2 Na+ [cytosol]
   Genes: SLC6A9 or SLC6A14 Closed in the default model.

739. Transport of L-Histidine by Y+Lat1 Or Y+Lat2 Transporters (MAR07102)
   arginine [cytosol] + histidine [extracellular] + Na+ [extracellular] -> arginine [extracellular] + histidine [cytosol] + Na+ [cytosol]
   Genes: (SLC7A6 and SLC3A2) or (SLC7A7 and SLC3A2)
   Evidence: PMID 11546643, 18195088

740. Arginine Transport by B0At3 (MAR09871)
   arginine [extracellular] + chloride [extracellular] + Na+ [extracellular] -> arginine [cytosol] + chloride [cytosol] + Na+ [cytosol]
   Genes: CLTRN and SLC6A18 Closed in the default model.

741. Transport of Histidine by Y+Lat1 Or Y+Lat2 with Symporter of H (MAR07105)
   arginine [cytosol] + H+ [extracellular] + histidine [extracellular] -> arginine [extracellular] + H+ [cytosol] + histidine [cytosol]
   Genes: (SLC7A6 and SLC3A2) or (SLC7A7 and SLC3A2)
   Evidence: PMID 11546643, 18195088

742. Putrescine Export via Putrescine/Arginine Exchanger (MAR11804), EC 3.6.3.44
   arginine [extracellular] + putrescine [cytosol] -> arginine [cytosol] + putrescine [extracellular]
   Genes: SLC7A7 and SLC3A2

743. Transport of Leucine by Y+Lat1 Or Y+Lat2 with Symporter of H (MAR07151)
   arginine [cytosol] + H+ [extracellular] + leucine [extracellular] -> arginine [extracellular] + H+ [cytosol] + leucine [cytosol]
   Genes: (SLC7A6 and SLC3A2) or (SLC7A7 and SLC3A2)
   Evidence: PMID 11546643, 18195088

744. Transport by Y+Lat-2 into Extracellular Space (MAR11810)
   arginine [extracellular] + N1-acetylspermidine [cytosol] -> arginine [cytosol] + N1-acetylspermidine [extracellular]
   Genes: SLC7A6 and SLC3A2
   Evidence: PMID 18660501

745. Transport of Methionine by Y+Lat1 Or Y+Lat2 with Symporter of H (MAR07153)
   arginine [cytosol] + H+ [extracellular] + methionine [extracellular] -> arginine [extracellular] + H+ [cytosol] + methionine [cytosol]
   Genes: (SLC7A6 and SLC3A2) or (SLC7A7 and SLC3A2)
   Evidence: PMID 11546643, 18195088

746. MAR05073
   methionine [cytosol] -> methionine [extracellular]
   Genes: (SLC7A8 and SLC3A2) or SLC7A2 or SLC7A5 or SLC36A1 or SLC7A1 or SLC43A1 or SLC7A7 or SLC7A3 or SLC43A2
   Evidence: PMID 12930836, 16288981, 911815, 10049700, 10574970, 11389679, 11557028, 11564694, 12824232, 14574404 Closed in the default model.

747. MAR05324
   methionine [extracellular] + Na+ [extracellular] -> methionine [cytosol] + Na+ [cytosol]
   Genes: SLC6A15 or SLC38A1 or SLC38A2 or SLC38A4 or SLC6A19 or SLC22A5 or SLC6A14
   Evidence: PMID 12845534 Closed in the default model.

748. MAR05461
   glycine [cytosol] + methionine [extracellular] <-> glycine [extracellular] + methionine [cytosol]
   Genes: SLC7A5
   Evidence: PMID 14770309, 14770310

749. MAR05076
   glycine [extracellular] -> glycine [cytosol]
   Genes: (SLC7A8 and SLC3A2) or SLC7A2 or SLC7A5 or SLC36A1 or SLC7A10 or SLC7A1 or SLC43A1 or SLC7A7 or SLC6A18 or SLC7A3 or SLC43A2
   Evidence: PMID 12930836, 16288981, 911815, 10049700, 10574970, 11389679, 11557028, 11564694, 12824232, 14574404 Closed in the default model.

750. MAR05459
   glutamine [cytosol] + glycine [extracellular] <-> glutamine [extracellular] + glycine [cytosol]
   Genes: SLC7A5
   Evidence: PMID 14770309, 14770310

751. MAR05308
   glutamine [extracellular] + Na+ [extracellular] -> glutamine [cytosol] + Na+ [cytosol]
   Genes: SLC6A15 or SLC1A5 or SLC38A1 or SLC38A2 or SLC38A4 or SLC6A19 or SLC6A14
   Evidence: PMID 12845534, 10823827, 11452978, 15632147 Closed in the default model.

752. MAR05078
   glutamine [cytosol] -> glutamine [extracellular]
   Genes: (SLC7A8 and SLC3A2) or SLC7A2 or SLC7A5 or SLC36A1 or SLC7A1 or SLC43A1 or SLC7A7 or SLC7A3 or SLC43A2
   Evidence: PMID 12930836, 16288981, 911815, 10049700, 10574970, 11389679, 11557028, 11564694, 12824232, 14574404 Closed in the default model.

753. MAR05310
   glutamine [extracellular] + H+ [cytosol] + 2 Na+ [extracellular] -> glutamine [cytosol] + H+ [extracellular] + 2 Na+ [cytosol]
   Genes: SLC38A5 or SLC38A3

754. MAR05487
   glutamine [cytosol] + serine [extracellular] <-> glutamine [extracellular] + serine [cytosol]
   Genes: SLC7A5 or SLC7A10 or SLC3A2
   Evidence: PMID 14770309, 14770310

755. MAR05488
   glutamine [cytosol] + methionine [extracellular] <-> glutamine [extracellular] + methionine [cytosol]
   Genes: SLC7A5
   Evidence: PMID 14770309, 14770310

756. MAR05489
   glutamine [cytosol] + tryptophan [extracellular] <-> glutamine [extracellular] + tryptophan [cytosol]
   Genes: SLC7A5
   Evidence: PMID 14770309, 14770310

757. MAR05490
   glutamine [cytosol] + phenylalanine [extracellular] <-> glutamine [extracellular] + phenylalanine [cytosol]
   Genes: SLC7A5
   Evidence: PMID 14770309, 14770310

758. MAR05491
   glutamine [cytosol] + tyrosine [extracellular] <-> glutamine [extracellular] + tyrosine [cytosol]
   Genes: SLC7A5
   Evidence: PMID 14770309, 14770310

759. MAR05492
   cysteine [cytosol] + glutamine [extracellular] <-> cysteine [extracellular] + glutamine [cytosol]
   Genes: (SLC7A10 and SLC3A2) or (SLC7A5 and SLC3A2)
   Evidence: PMID 14770309, 14770310

760. MAR05084
   cysteine [extracellular] -> cysteine [cytosol]
   Genes: (SLC7A8 and SLC3A2) or SLC7A2 or SLC7A5 or SLC36A1 or SLC7A10 or SLC7A1 or SLC43A1 or SLC7A7 or SLC7A3 or SLC43A2
   Evidence: PMID 12930836, 16288981, 911815, 10049700, 10574970, 11389679, 11557028, 11564694, 12824232, 14574404 Closed in the default model.

761. MAR05465
   cysteine [cytosol] + glycine [extracellular] <-> cysteine [extracellular] + glycine [cytosol]
   Genes: (SLC7A8 and SLC3A2) or SLC7A5
   Evidence: PMID 14770309, 14770310

762. MAR05504
   cysteine [cytosol] + serine [extracellular] <-> cysteine [extracellular] + serine [cytosol]
   Genes: SLC7A5
   Evidence: PMID 14770309, 14770310

763. MAR05515
   cysteine [cytosol] + methionine [extracellular] <-> cysteine [extracellular] + methionine [cytosol]
   Genes: SLC7A5
   Evidence: PMID 14770309, 14770310

764. MAR05525
   cysteine [cytosol] + tryptophan [extracellular] <-> cysteine [extracellular] + tryptophan [cytosol]
   Genes: SLC7A5
   Evidence: PMID 14770309, 14770310

765. MAR05534
   cysteine [cytosol] + phenylalanine [extracellular] <-> cysteine [extracellular] + phenylalanine [cytosol]
   Genes: SLC7A5 or ABCA1
   Evidence: PMID 14770309, 14770310

766. MAR05542
   cysteine [cytosol] + tyrosine [extracellular] <-> cysteine [extracellular] + tyrosine [cytosol]
   Genes: SLC7A5
   Evidence: PMID 14770309, 14770310

767. MAR05550
   cysteine [extracellular] + leucine [cytosol] -> cysteine [cytosol] + leucine [extracellular]
   Genes: SLC7A9 and SLC3A1
   Evidence: PMID 14770309, 14770310 Closed in the default model.

768. MAR05551
   cysteine [cytosol] + proline [extracellular] <-> cysteine [extracellular] + proline [cytosol]
   Genes: SLC7A5
   Evidence: PMID 14770309, 14770310

769. MAR05552
   asparagine [cytosol] + cysteine [extracellular] <-> asparagine [extracellular] + cysteine [cytosol]
   Genes: SLC7A5
   Evidence: PMID 14770309, 14770310

770. MAR05088
   asparagine [extracellular] -> asparagine [cytosol]
   Genes: (SLC7A8 and SLC3A2) or SLC7A2 or SLC7A5 or SLC36A1 or SLC7A1 or SLC43A1 or SLC7A7 or SLC7A3 or SLC43A2
   Evidence: PMID 12930836, 16288981, 911815, 10049700, 10574970, 11389679, 11557028, 11564694, 12824232, 14574404 Closed in the default model.

771. MAR05468
   asparagine [cytosol] + glycine [extracellular] <-> asparagine [extracellular] + glycine [cytosol]
   Genes: SLC7A5
   Evidence: PMID 14770309, 14770310

772. MAR05311
   asparagine [extracellular] + Na+ [extracellular] -> asparagine [cytosol] + Na+ [cytosol]
   Genes: SLC6A15 or SLC38A1 or SLC38A2 or SLC38A4 or SLC6A14
   Evidence: PMID 12845534, 10823827, 11452978, 15632147 Closed in the default model.

773. MAR05495
   asparagine [cytosol] + glutamine [extracellular] <-> asparagine [extracellular] + glutamine [cytosol]
   Genes: SLC7A5
   Evidence: PMID 14770309, 14770310

774. MAR05313
   asparagine [extracellular] + H+ [cytosol] + 2 Na+ [extracellular] -> asparagine [cytosol] + H+ [extracellular] + 2 Na+ [cytosol]
   Genes: SLC38A5 or SLC38A3

775. MAR05507
   asparagine [cytosol] + serine [extracellular] <-> asparagine [extracellular] + serine [cytosol]
   Genes: SLC7A5
   Evidence: PMID 14770309, 14770310

776. MAR05518
   asparagine [cytosol] + methionine [extracellular] <-> asparagine [extracellular] + methionine [cytosol]
   Genes: SLC7A5
   Evidence: PMID 14770309, 14770310

777. MAR05528
   asparagine [cytosol] + tryptophan [extracellular] <-> asparagine [extracellular] + tryptophan [cytosol]
   Genes: SLC7A5 or ABCA1
   Evidence: PMID 14770309, 14770310

778. MAR05537
   asparagine [cytosol] + phenylalanine [extracellular] <-> asparagine [extracellular] + phenylalanine [cytosol]
   Genes: SLC7A5 or ABCA1
   Evidence: PMID 14770309, 14770310

779. MAR05545
   asparagine [cytosol] + tyrosine [extracellular] <-> asparagine [extracellular] + tyrosine [cytosol]
   Genes: SLC7A5
   Evidence: PMID 14770309, 14770310

780. MAR05558
   asparagine [cytosol] + leucine [extracellular] <-> asparagine [extracellular] + leucine [cytosol]
   Genes: SLC7A5
   Evidence: PMID 14770309, 14770310

781. MAR05563
   asparagine [cytosol] + proline [extracellular] <-> asparagine [extracellular] + proline [cytosol]
   Genes: SLC7A5
   Evidence: PMID 14770309, 14770310

782. MAR05568
   asparagine [cytosol] + valine [extracellular] <-> asparagine [extracellular] + valine [cytosol]
   Genes: SLC7A5
   Evidence: PMID 14770309, 14770310

783. MAR05569
   asparagine [cytosol] + threonine [extracellular] <-> asparagine [extracellular] + threonine [cytosol]
   Genes: SLC7A5
   Evidence: PMID 14770309, 14770310

784. MAR05570
   asparagine [cytosol] + homoserine [extracellular] <-> asparagine [extracellular] + homoserine [cytosol]
   Genes: SLC7A5
   Evidence: PMID 14770309, 14770310

785. MAR05571
   asparagine [cytosol] + isoleucine [extracellular] <-> asparagine [extracellular] + isoleucine [cytosol]
   Genes: SLC7A5
   Evidence: PMID 14770309, 14770310

786. MAR05752
   asparagine [extracellular] + glycine [cytosol] + Na+ [extracellular] -> asparagine [cytosol] + glycine [extracellular] + Na+ [cytosol]
   Genes: SLC7A6
   Evidence: PMID 14770309, 14770310

787. MAR05597
   asparagine [cytosol] + glycine [extracellular] + Na+ [extracellular] -> asparagine [extracellular] + glycine [cytosol] + Na+ [cytosol]
   Genes: SLC7A6 or SLC7A5
   Evidence: PMID 14770309, 14770310

788. MAR05754
   asparagine [extracellular] + glutamine [cytosol] + Na+ [extracellular] -> asparagine [cytosol] + glutamine [extracellular] + Na+ [cytosol]
   Genes: SLC7A6 or SLC1A5
   Evidence: PMID 14770309, 14770310

789. MAR05627
   asparagine [cytosol] + glutamine [extracellular] + Na+ [extracellular] -> asparagine [extracellular] + glutamine [cytosol] + Na+ [cytosol]
   Genes: SLC7A6 or SLC1A5
   Evidence: PMID 14770309, 14770310

790. MAR05755
   asparagine [extracellular] + Na+ [extracellular] + serine [cytosol] -> asparagine [cytosol] + Na+ [cytosol] + serine [extracellular]
   Genes: SLC7A6 or SLC1A5
   Evidence: PMID 14770309, 14770310

791. MAR05642
   asparagine [cytosol] + Na+ [extracellular] + serine [extracellular] -> asparagine [extracellular] + Na+ [cytosol] + serine [cytosol]
   Genes: SLC7A6 or SLC1A5
   Evidence: PMID 14770309, 14770310

792. MAR05756
   asparagine [extracellular] + methionine [cytosol] + Na+ [extracellular] -> asparagine [cytosol] + methionine [extracellular] + Na+ [cytosol]
   Genes: SLC7A6
   Evidence: PMID 14770309, 14770310

793. MAR05657
   asparagine [cytosol] + methionine [extracellular] + Na+ [extracellular] -> asparagine [extracellular] + methionine [cytosol] + Na+ [cytosol]
   Genes: SLC7A6 or SLC7A5
   Evidence: PMID 14770309, 14770310

794. MAR05757
   asparagine [extracellular] + Na+ [extracellular] + tryptophan [cytosol] -> asparagine [cytosol] + Na+ [cytosol] + tryptophan [extracellular]
   Genes: SLC7A6
   Evidence: PMID 14770309, 14770310

795. MAR05672
   asparagine [cytosol] + Na+ [extracellular] + tryptophan [extracellular] -> asparagine [extracellular] + Na+ [cytosol] + tryptophan [cytosol]
   Genes: SLC7A6 or SLC7A5
   Evidence: PMID 14770309, 14770310

796. MAR05758
   asparagine [extracellular] + Na+ [extracellular] + phenylalanine [cytosol] -> asparagine [cytosol] + Na+ [cytosol] + phenylalanine [extracellular]
   Genes: SLC7A6
   Evidence: PMID 14770309, 14770310

797. MAR05687
   asparagine [cytosol] + Na+ [extracellular] + phenylalanine [extracellular] -> asparagine [extracellular] + Na+ [cytosol] + phenylalanine [cytosol]
   Genes: SLC7A6
   Evidence: PMID 14770309, 14770310

798. MAR05759
   asparagine [extracellular] + Na+ [extracellular] + tyrosine [cytosol] -> asparagine [cytosol] + Na+ [cytosol] + tyrosine [extracellular]
   Genes: SLC7A6
   Evidence: PMID 14770309, 14770310

799. MAR05702
   asparagine [cytosol] + Na+ [extracellular] + tyrosine [extracellular] -> asparagine [extracellular] + Na+ [cytosol] + tyrosine [cytosol]
   Genes: SLC7A6
   Evidence: PMID 14770309, 14770310

800. MAR05760
   asparagine [extracellular] + cysteine [cytosol] + Na+ [extracellular] -> asparagine [cytosol] + cysteine [extracellular] + Na+ [cytosol]
   Genes: SLC7A6 or SLC1A5
   Evidence: PMID 14770309, 14770310

801. MAR05717
   asparagine [cytosol] + cysteine [extracellular] + Na+ [extracellular] -> asparagine [extracellular] + cysteine [cytosol] + Na+ [cytosol]
   Genes: SLC7A6 or SLC1A5 or SLC1A4
   Evidence: PMID 14770309, 14770310 Closed in the default model.

802. MAR05761
   asparagine [extracellular] + leucine [cytosol] + Na+ [extracellular] -> asparagine [cytosol] + leucine [extracellular] + Na+ [cytosol]
   Genes: SLC7A6
   Evidence: PMID 14770309, 14770310

803. MAR05732
   asparagine [cytosol] + leucine [extracellular] + Na+ [extracellular] -> asparagine [extracellular] + leucine [cytosol] + Na+ [cytosol]
   Genes: SLC7A6
   Evidence: PMID 14770309, 14770310

804. MAR05762
   asparagine [extracellular] + Na+ [extracellular] + proline [cytosol] -> asparagine [cytosol] + Na+ [cytosol] + proline [extracellular]
   Genes: SLC7A6
   Evidence: PMID 14770309, 14770310

805. MAR05747
   asparagine [cytosol] + Na+ [extracellular] + proline [extracellular] -> asparagine [extracellular] + Na+ [cytosol] + proline [cytosol]
   Genes: SLC7A6
   Evidence: PMID 14770309, 14770310

806. MAR05763
   asparagine [extracellular] + Na+ [extracellular] + valine [cytosol] -> asparagine [cytosol] + Na+ [cytosol] + valine [extracellular]
   Genes: SLC7A6
   Evidence: PMID 14770309, 14770310

807. MAR05778
   asparagine [cytosol] + Na+ [extracellular] + valine [extracellular] -> asparagine [extracellular] + Na+ [cytosol] + valine [cytosol]
   Genes: SLC7A6
   Evidence: PMID 14770309, 14770310

808. MAR05764
   asparagine [extracellular] + Na+ [extracellular] + threonine [cytosol] -> asparagine [cytosol] + Na+ [cytosol] + threonine [extracellular]
   Genes: SLC7A6 or SLC1A5
   Evidence: PMID 14770309, 14770310

809. MAR05793
   asparagine [cytosol] + Na+ [extracellular] + threonine [extracellular] -> asparagine [extracellular] + Na+ [cytosol] + threonine [cytosol]
   Genes: SLC7A6 or SLC1A5
   Evidence: PMID 14770309, 14770310

810. MAR05765
   asparagine [extracellular] + homoserine [cytosol] + Na+ [extracellular] -> asparagine [cytosol] + homoserine [extracellular] + Na+ [cytosol]
   Genes: SLC7A6
   Evidence: PMID 14770309, 14770310

811. MAR05808
   asparagine [cytosol] + homoserine [extracellular] + Na+ [extracellular] -> asparagine [extracellular] + homoserine [cytosol] + Na+ [cytosol]
   Genes: SLC7A6
   Evidence: PMID 14770309, 14770310

812. MAR05766
   asparagine [extracellular] + isoleucine [cytosol] + Na+ [extracellular] -> asparagine [cytosol] + isoleucine [extracellular] + Na+ [cytosol]
   Genes: SLC7A6
   Evidence: PMID 14770309, 14770310

813. MAR05823
   asparagine [cytosol] + isoleucine [extracellular] + Na+ [extracellular] -> asparagine [extracellular] + isoleucine [cytosol] + Na+ [cytosol]
   Genes: SLC7A6
   Evidence: PMID 14770309, 14770310

814. MAR05882
   asparagine [extracellular] + lysine [cytosol] + Na+ [extracellular] -> asparagine [cytosol] + lysine [extracellular] + Na+ [cytosol]
   Genes: SLC7A6
   Evidence: PMID 14770309, 14770310

815. MAR05918
   asparagine [cytosol] + lysine [extracellular] -> asparagine [extracellular] + lysine [cytosol]
   Genes: SLC7A9 and SLC7A6 and SLC3A1
   Evidence: PMID 14770309, 14770310

816. MAR05884
   asparagine [extracellular] + Na+ [extracellular] + ornithine [cytosol] -> asparagine [cytosol] + Na+ [cytosol] + ornithine [extracellular]
   Genes: SLC7A6
   Evidence: PMID 14770309, 14770310

817. MAR05950
   asparagine [cytosol] + ornithine [extracellular] -> asparagine [extracellular] + ornithine [cytosol]
   Genes: SLC7A9 and SLC7A6 and SLC3A1
   Evidence: PMID 14770309, 14770310